Pathway: Lipopolysaccharide biosynthesis - Alteromonas sp. BL110
KEGG pathway alta00540
Organism: Alteromonas sp. BL110 (Prokaryotes > Bacteria > other Gammaproteobacteria > Alteromonas)
Genes are placed on KEGG's reference pathway by orthology. The organism may not use every step.
Only part of this genome's gene assignments is listed here.
Class: Metabolism > Glycan biosynthesis and metabolism

## Reactions
  UDP-3-O-(3-hydroxytetradecanoyl)-D-glucosamine => UDP-2,3-bis(3-hydroxytetradecanoyl)glucosamine. UDP-3-O-(3-hydroxytetradecanoyl)-D-glucosamine + (3R)-3-Hydroxytetradecanoyl-[acyl-carrier protein] <=> UDP-2,3-bis(3-hydroxytetradecanoyl)glucosamine + Acyl-carrier protein (R04550, EC 2.3.1.191). Catalysed by UDP-3-O-[3-hydroxymyristoyl] glucosamine N-acyltransferase: lpxD (D1814_14350).
  UDP-2,3-bis(3-hydroxytetradecanoyl)glucosamine => Lipid X. UDP-2,3-bis(3-hydroxytetradecanoyl)glucosamine + H2O <=> UMP + Lipid X (R04549, EC 3.6.1.54). Catalysed by UDP-2,3-diacylglucosamine hydrolase: lpxH (D1814_15260).
  KDO2-lipid IVA => Lauroyl-KDO2-lipid IV(A). Dodecanoyl-[acyl-carrier protein] + KDO2-lipid IVA <=> Lauroyl-KDO2-lipid IV(A) + Acyl-carrier protein (R05146, EC 2.3.1.241). Catalysed by Kdo2-lipid IVA lauroyltransferase/acyltransferase: lpxL (D1814_13520).
  Octadecanoyl-[acyl-carrier protein] + H. pylori KDO2-lipid IVA <=> Stearoyl-KDO2-lipid IVA + Acyl-carrier protein (R12193, EC 2.3.1.-). Catalysed by Kdo2-lipid IVA lauroyltransferase/acyltransferase: lpxL.
